Tyrosine metabolism - Arthrobacter sp. Hiyo4
KEGG pathway arty00350
Organism: Arthrobacter sp. Hiyo4 (Prokaryotes > Bacteria > Actinomycetota > Arthrobacter)
Genes are placed on KEGG's reference pathway by orthology. The organism may not use every step.
Class: Metabolism > Amino acid metabolism

## Reactions
- L-Tyrosine <=> 3-(4-Hydroxyphenyl)pyruvate. L-Tyrosine + 2-Oxoglutarate <=> 3-(4-Hydroxyphenyl)pyruvate + L-Glutamate (R00734, EC 2.6.1.1, 2.6.1.9). Catalysed by aspartate aminotransferase: AHiyo4_36900; histidinol-phosphate aminotransferase: AHiyo4_11320, AHiyo4_17510, AHiyo4_50230; aspartate aminotransferase: AHiyo4_46670.
- 2-Hydroxy-5-carboxymethylmuconate semialdehyde <=> 5-Carboxymethyl-2-hydroxymuconate. 2-Hydroxy-5-carboxymethylmuconate semialdehyde + NAD+ + H2O <=> 5-Carboxymethyl-2-hydroxymuconate + NADH + H+ (R04418, EC 1.2.1.60). Catalysed by 5-carboxymethyl-2-hydroxymuconic-semialdehyde dehydrogenase: AHiyo4_22090.
- 2-Hydroxyhepta-2,4-dienedioate => 2,4-Dihydroxyhept-2-enedioate. 2-Hydroxyhepta-2,4-dienedioate + H2O <=> 2,4-Dihydroxyhept-2-enedioate (R06897, EC 4.2.1.-). Catalysed by 2-oxo-hept-3-ene-1,7-dioate hydratase: AHiyo4_22070.
- 2,4-Dihydroxyhept-2-enedioate => Succinate semialdehyde. Succinate semialdehyde + Pyruvate <=> 2,4-Dihydroxyhept-2-enedioate (R01647, EC 4.1.2.52). Catalysed by 4-hydroxy-2-oxoheptanedioate aldolase: AHiyo4_22050.
- Succinate semialdehyde => Succinate. Succinate semialdehyde + NAD+ + H2O <=> Succinate + NADH + H+ (R00713, EC 1.2.1.16). Catalysed by succinate-semialdehyde dehydrogenase / glutarate-semialdehyde dehydrogenase: AHiyo4_01130, AHiyo4_14120.
- Succinate semialdehyde => Succinate. Succinate semialdehyde + NADP+ + H2O <=> Succinate + NADPH + H+ (R00714, EC 1.2.1.16, 1.2.1.79). Catalysed by succinate-semialdehyde dehydrogenase / glutarate-semialdehyde dehydrogenase: AHiyo4_01130, AHiyo4_14120.
- 2-Oxohept-3-enedioate => 2,4-Dihydroxyhept-2-enedioate. 2-Oxohept-3-enedioate + H2O <=> 2,4-Dihydroxyhept-2-enedioate (R04132, EC 4.2.1.-). Catalysed by 2-oxo-hept-3-ene-1,7-dioate hydratase: AHiyo4_22070.
- 3,4-Dihydroxyphenylethyleneglycol <=> 3,4-Dihydroxymandelaldehyde. 3,4-Dihydroxyphenylethyleneglycol + NAD+ <=> 3,4-Dihydroxymandelaldehyde + NADH + H+ (R04880, EC 1.1.1.1). Catalysed by alcohol dehydrogenase, propanol-preferring: AHiyo4_38460.
